Lysine biosynthesis in Pseudomonas sp. ATCC 13867
Subsystem of KBase model GCF_000349845.1, a genome-scale metabolic model of Pseudomonas sp. ATCC 13867. It holds 8 reactions and 6 genes.
The model file names no subsystems; reactions are grouped by the subsystem or pathway that their identifiers have in BiGG, VMH, KEGG or MetaCyc, so a group may be only a fragment of its pathway.

1. rxn03012 (rxn03012_c0), EC 3.5.99.-
   L-2-Amino-6-oxopimelate -> H2O + H+ + tetrahydrodipicolinate  (cytosol)
   KEGG R04336

2. Succinyl-CoA:2,3,4,5-tetrahydropyridine-2,6-dicarboxylate N-succinyltransferase (rxn03031_c0), EC 2.3.1.117
   CoA + N-Succinyl-L-2-amino-6-oxopimelate -> H2O + Succinyl-CoA + tetrahydrodipicolinate  (cytosol)
   Genes: H681_RS07525
   KEGG R04365

3. N-Succinyl-LL-2,6-diaminoheptanedioate amidohydrolase (rxn01973_c0), EC 3.5.1.18
   H2O + N-Succinyl-L-2,6-diaminopimelate <-> Succinate + LL-2,6-Diaminopimelate  (cytosol)
   Genes: H681_RS07500
   KEGG R02734

4. LL-2,6-Diaminoheptanedioate 2-epimerase (rxn01974_c0), EC 5.1.1.7
   LL-2,6-Diaminopimelate <-> meso-2,6-Diaminopimelate  (cytosol)
   Genes: H681_RS24065
   KEGG R02735

5. UDP-N-acetylmuramoyl-L-alanyl-D-glutamate:(L)-meso-2,6-diaminoheptanedioate gamma-ligase (ADP-forming) (rxn02011_c0), EC 6.3.2.13
   ATP + meso-2,6-Diaminopimelate + UDP-N-acetylmuramoyl-L-alanyl-D-glutamate -> ADP + Phosphate + H+ + UDP-N-acetylmuramoyl-L-alanyl-D-gamma-glutamyl-meso-2-6-diaminopimelate  (cytosol)
   Genes: H681_RS05640
   KEGG R02788

6. UDP-N-acetylmuramoyl-L-alanyl-D-glutamyl-meso-2,6-diaminoheptanedioate:D-alanyl-D-alanine ligase(ADP-forming) (rxn03164_c0), EC 6.3.2.10, 6.3.2.15
   ATP + Ala-Ala + UDP-N-acetylmuramoyl-L-alanyl-D-gamma-glutamyl-meso-2-6-diaminopimelate -> ADP + Phosphate + H+ + UDP-N-acetylmuramoyl-L-alanyl-D-glutamyl-6-carboxy-L-lysyl-D-alanyl- D-alanine  (cytosol)
   KEGG R04617

7. meso-2,6-diaminoheptanedioate carboxy-lyase (L-lysine-forming) (rxn00313_c0), EC 4.1.1.20
   H+ + meso-2,6-Diaminopimelate -> CO2 + L-Lysine  (cytosol)
   Genes: H681_RS12855 and H681_RS24060
   KEGG R00451

8. 2,3,4,5-Tetrahydrodipicolinate:NADP+ oxidoreductase (rxn02929_c0), EC 1.3.1.26
   NADPH + H+ + Dihydrodipicolinate -> NADP + tetrahydrodipicolinate  (cytosol)
   KEGG R04199